Fatty acid metabolism - Bacillus velezensis UCMB5033
KEGG pathway bama01212
Organism: Bacillus velezensis UCMB5033 (Prokaryotes > Bacteria > Bacilli > Bacillus)
Genes are placed on KEGG's reference pathway by orthology. The organism may not use every step.
Class: Pathway map

Fatty acid biosynthesis, elongation (module M00083, complete in this genome)
Step 1: Acetyl-[acyl-carrier protein] + Malonyl-[acyl-carrier protein] => Acetoacetyl-[acp]. Acetyl-[acyl-carrier protein] + Malonyl-[acyl-carrier protein] <=> Acetoacetyl-[acp] + CO2 + Acyl-carrier protein (R04355, EC 2.3.1.179). Catalysed by 3-oxoacyl-[acyl-carrier-protein] synthase II: RBAU_0560, fabF (RBAU_1094).
Step 2: Acetoacetyl-[acp] => (3R)-3-Hydroxybutanoyl-[acyl-carrier protein]. (3R)-3-Hydroxybutanoyl-[acyl-carrier protein] + NADP+ <=> Acetoacetyl-[acp] + NADPH + H+ (R04533, EC 1.1.1.100). Catalysed by 3-oxoacyl-[acyl-carrier protein] reductase: fabG (RBAU_1550), ymfI (RBAU_1649), RBAU_2341, ytkK (RBAU_2775).
Step 3: (3R)-3-Hydroxybutanoyl-[acyl-carrier protein] => But-2-enoyl-[acyl-carrier protein]. (3R)-3-Hydroxybutanoyl-[acyl-carrier protein] <=> But-2-enoyl-[acyl-carrier protein] + H2O (R04428, EC 4.2.1.59). Catalysed by 3-hydroxyacyl-[acyl-carrier-protein] dehydratase: fabZ (RBAU_3491).
Step 4: But-2-enoyl-[acyl-carrier protein] => Butyryl-[acp]. Butyryl-[acp] + NAD+ <=> But-2-enoyl-[acyl-carrier protein] + NADH + H+ (R04429, EC 1.3.1.9). Catalysed by enoyl-[acyl-carrier protein] reductase I: fabI (RBAU_1135). Alternatively: Butyryl-[acp] + NADP+ <=> But-2-enoyl-[acyl-carrier protein] + NADPH + H+ (R04430, EC 1.3.1.10, 1.3.1.104). Catalysed by enoyl-[acyl-carrier protein] reductase I: fabI; enoyl-[acyl-carrier protein] reductase III: fabL (RBAU_0847).
Step 5: Butyryl-[acp] + Malonyl-[acyl-carrier protein] => 3-Oxohexanoyl-[acp]. Butyryl-[acp] + Malonyl-[acyl-carrier protein] <=> 3-Oxohexanoyl-[acp] + CO2 + Acyl-carrier protein (R04952, EC 2.3.1.179). Catalysed by 3-oxoacyl-[acyl-carrier-protein] synthase II: RBAU_0560, fabF.
Step 6: 3-Oxohexanoyl-[acp] => (3R)-3-Hydroxyhexanoyl-[acyl-carrier protein]. (3R)-3-Hydroxyhexanoyl-[acyl-carrier protein] + NADP+ <=> 3-Oxohexanoyl-[acp] + NADPH + H+ (R04953, EC 1.1.1.100). Catalysed by 3-oxoacyl-[acyl-carrier protein] reductase: fabG, ymfI, RBAU_2341, ytkK.
Step 7: (3R)-3-Hydroxyhexanoyl-[acyl-carrier protein] => trans-Hex-2-enoyl-[acp]. (3R)-3-Hydroxyhexanoyl-[acyl-carrier protein] <=> trans-Hex-2-enoyl-[acp] + H2O (R04954, EC 4.2.1.59). Catalysed by 3-hydroxyacyl-[acyl-carrier-protein] dehydratase: fabZ.
Step 8: trans-Hex-2-enoyl-[acp] => Hexanoyl-[acp]. Hexanoyl-[acp] + NAD+ <=> trans-Hex-2-enoyl-[acp] + NADH + H+ (R04955, EC 1.3.1.9). Catalysed by enoyl-[acyl-carrier protein] reductase I: fabI. Alternatively: Hexanoyl-[acp] + NADP+ <=> trans-Hex-2-enoyl-[acp] + NADPH + H+ (R04956, EC 1.3.1.10, 1.3.1.104). Catalysed by enoyl-[acyl-carrier protein] reductase I: fabI; enoyl-[acyl-carrier protein] reductase III: fabL.
Step 9: Hexanoyl-[acp] + Malonyl-[acyl-carrier protein] => 3-Oxooctanoyl-[acp]. Hexanoyl-[acp] + Malonyl-[acyl-carrier protein] <=> 3-Oxooctanoyl-[acp] + CO2 + Acyl-carrier protein (R04957, EC 2.3.1.179). Catalysed by 3-oxoacyl-[acyl-carrier-protein] synthase II: RBAU_0560, fabF.
Step 10: 3-Oxooctanoyl-[acp] => (3R)-3-Hydroxyoctanoyl-[acyl-carrier protein]. (3R)-3-Hydroxyoctanoyl-[acyl-carrier protein] + NADP+ <=> 3-Oxooctanoyl-[acp] + NADPH + H+ (R04536, EC 1.1.1.100). Catalysed by 3-oxoacyl-[acyl-carrier protein] reductase: fabG, ymfI, RBAU_2341, ytkK.
Step 11: (3R)-3-Hydroxyoctanoyl-[acyl-carrier protein] => trans-Oct-2-enoyl-[acp]. (3R)-3-Hydroxyoctanoyl-[acyl-carrier protein] <=> trans-Oct-2-enoyl-[acp] + H2O (R04537, EC 4.2.1.59). Catalysed by 3-hydroxyacyl-[acyl-carrier-protein] dehydratase: fabZ.
Step 12: trans-Oct-2-enoyl-[acp] => Octanoyl-[acp]. Octanoyl-[acp] + NAD+ <=> trans-Oct-2-enoyl-[acp] + NADH + H+ (R04958, EC 1.3.1.9). Catalysed by enoyl-[acyl-carrier protein] reductase I: fabI. Alternatively: Octanoyl-[acp] + NADP+ <=> trans-Oct-2-enoyl-[acp] + NADPH + H+ (R04959, EC 1.3.1.10, 1.3.1.104). Catalysed by enoyl-[acyl-carrier protein] reductase I: fabI; enoyl-[acyl-carrier protein] reductase III: fabL.
Step 13: Octanoyl-[acp] + Malonyl-[acyl-carrier protein] => 3-Oxodecanoyl-[acp]. Octanoyl-[acp] + Malonyl-[acyl-carrier protein] <=> 3-Oxodecanoyl-[acp] + CO2 + Acyl-carrier protein (R04960, EC 2.3.1.179). Catalysed by 3-oxoacyl-[acyl-carrier-protein] synthase II: RBAU_0560, fabF.
Step 14: 3-Oxodecanoyl-[acp] => (3R)-3-Hydroxydecanoyl-[acyl-carrier protein]. (3R)-3-Hydroxydecanoyl-[acyl-carrier protein] + NADP+ <=> 3-Oxodecanoyl-[acp] + NADPH (R04534, EC 1.1.1.100). Catalysed by 3-oxoacyl-[acyl-carrier protein] reductase: fabG, ymfI, RBAU_2341, ytkK.
Step 15: (3R)-3-Hydroxydecanoyl-[acyl-carrier protein] => trans-Dec-2-enoyl-[acp]. (3R)-3-Hydroxydecanoyl-[acyl-carrier protein] <=> trans-Dec-2-enoyl-[acp] + H2O (R04535, EC 4.2.1.59). Catalysed by 3-hydroxyacyl-[acyl-carrier-protein] dehydratase: fabZ.
Step 16: trans-Dec-2-enoyl-[acp] => Decanoyl-[acp]. Decanoyl-[acp] + NAD+ <=> trans-Dec-2-enoyl-[acp] + NADH + H+ (R04961, EC 1.3.1.9). Catalysed by enoyl-[acyl-carrier protein] reductase I: fabI. Alternatively: Decanoyl-[acp] + NADP+ <=> trans-Dec-2-enoyl-[acp] + NADPH + H+ (R04962, EC 1.3.1.10, 1.3.1.104). Catalysed by enoyl-[acyl-carrier protein] reductase I: fabI; enoyl-[acyl-carrier protein] reductase III: fabL.
Step 17: Decanoyl-[acp] + Malonyl-[acyl-carrier protein] => 3-Oxododecanoyl-[acp]. Decanoyl-[acp] + Malonyl-[acyl-carrier protein] <=> 3-Oxododecanoyl-[acp] + CO2 + Acyl-carrier protein (R04963, EC 2.3.1.179). Catalysed by 3-oxoacyl-[acyl-carrier-protein] synthase II: RBAU_0560, fabF.
Step 18: 3-Oxododecanoyl-[acp] => (3R)-3-Hydroxydodecanoyl-[acyl-carrier protein]. (3R)-3-Hydroxydodecanoyl-[acyl-carrier protein] + NADP+ <=> 3-Oxododecanoyl-[acp] + NADPH + H+ (R04964, EC 1.1.1.100). Catalysed by 3-oxoacyl-[acyl-carrier protein] reductase: fabG, ymfI, RBAU_2341, ytkK.
Step 19: (3R)-3-Hydroxydodecanoyl-[acyl-carrier protein] => trans-Dodec-2-enoyl-[acp]. (3R)-3-Hydroxydodecanoyl-[acyl-carrier protein] <=> trans-Dodec-2-enoyl-[acp] + H2O (R04965, EC 4.2.1.59). Catalysed by 3-hydroxyacyl-[acyl-carrier-protein] dehydratase: fabZ.
Step 20: trans-Dodec-2-enoyl-[acp] => Dodecanoyl-[acyl-carrier protein]. Dodecanoyl-[acyl-carrier protein] + NAD+ <=> trans-Dodec-2-enoyl-[acp] + NADH + H+ (R04724, EC 1.3.1.9). Catalysed by enoyl-[acyl-carrier protein] reductase I: fabI. Alternatively: Dodecanoyl-[acyl-carrier protein] + NADP+ <=> trans-Dodec-2-enoyl-[acp] + NADPH + H+ (R04725, EC 1.3.1.10, 1.3.1.104). Catalysed by enoyl-[acyl-carrier protein] reductase I: fabI; enoyl-[acyl-carrier protein] reductase III: fabL.
Step 21: Dodecanoyl-[acyl-carrier protein] + Malonyl-[acyl-carrier protein] => 3-Oxotetradecanoyl-[acp]. Dodecanoyl-[acyl-carrier protein] + Malonyl-[acyl-carrier protein] <=> 3-Oxotetradecanoyl-[acp] + CO2 + Acyl-carrier protein (R04726, EC 2.3.1.179). Catalysed by 3-oxoacyl-[acyl-carrier-protein] synthase II: RBAU_0560, fabF.
Step 22: 3-Oxotetradecanoyl-[acp] => (3R)-3-Hydroxytetradecanoyl-[acyl-carrier protein]. (3R)-3-Hydroxytetradecanoyl-[acyl-carrier protein] + NADP+ <=> 3-Oxotetradecanoyl-[acp] + NADPH + H+ (R04566, EC 1.1.1.100). Catalysed by 3-oxoacyl-[acyl-carrier protein] reductase: fabG, ymfI, RBAU_2341, ytkK.
Step 23: (3R)-3-Hydroxytetradecanoyl-[acyl-carrier protein] => trans-Tetradec-2-enoyl-[acp]. (3R)-3-Hydroxytetradecanoyl-[acyl-carrier protein] <=> trans-Tetradec-2-enoyl-[acp] + H2O (R04568, EC 4.2.1.59). Catalysed by 3-hydroxyacyl-[acyl-carrier-protein] dehydratase: fabZ.
Step 24: trans-Tetradec-2-enoyl-[acp] => Tetradecanoyl-[acp]. Tetradecanoyl-[acp] + NAD+ <=> trans-Tetradec-2-enoyl-[acp] + NADH + H+ (R04966, EC 1.3.1.9). Catalysed by enoyl-[acyl-carrier protein] reductase I: fabI. Alternatively: Tetradecanoyl-[acp] + NADP+ <=> trans-Tetradec-2-enoyl-[acp] + NADPH + H+ (R04967, EC 1.3.1.10, 1.3.1.104). Catalysed by enoyl-[acyl-carrier protein] reductase I: fabI; enoyl-[acyl-carrier protein] reductase III: fabL.
Step 25: Tetradecanoyl-[acp] + Malonyl-[acyl-carrier protein] => 3-Oxohexadecanoyl-[acp]. Tetradecanoyl-[acp] + Malonyl-[acyl-carrier protein] <=> 3-Oxohexadecanoyl-[acp] + CO2 + Acyl-carrier protein (R04968, EC 2.3.1.179). Catalysed by 3-oxoacyl-[acyl-carrier-protein] synthase II: RBAU_0560, fabF.
Step 26: 3-Oxohexadecanoyl-[acp] => (3R)-3-Hydroxypalmitoyl-[acyl-carrier protein]. (3R)-3-Hydroxypalmitoyl-[acyl-carrier protein] + NADP+ <=> 3-Oxohexadecanoyl-[acp] + NADPH + H+ (R04543, EC 1.1.1.100). Catalysed by 3-oxoacyl-[acyl-carrier protein] reductase: fabG, ymfI, RBAU_2341, ytkK.
Step 27: (3R)-3-Hydroxypalmitoyl-[acyl-carrier protein] => trans-Hexadec-2-enoyl-[acp]. (3R)-3-Hydroxypalmitoyl-[acyl-carrier protein] <=> trans-Hexadec-2-enoyl-[acp] + H2O (R04544, EC 4.2.1.59). Catalysed by 3-hydroxyacyl-[acyl-carrier-protein] dehydratase: fabZ.
Step 28: trans-Hexadec-2-enoyl-[acp] => Hexadecanoyl-[acp]. Hexadecanoyl-[acp] + NAD+ <=> trans-Hexadec-2-enoyl-[acp] + NADH + H+ (R04969, EC 1.3.1.9). Catalysed by enoyl-[acyl-carrier protein] reductase I: fabI. Alternatively: Hexadecanoyl-[acp] + NADP+ <=> trans-Hexadec-2-enoyl-[acp] + NADPH + H+ (R04970, EC 1.3.1.10, 1.3.1.104). Catalysed by enoyl-[acyl-carrier protein] reductase I: fabI; enoyl-[acyl-carrier protein] reductase III: fabL.

Fatty acid biosynthesis, initiation (module M00082, complete in this genome)
Step 1: Acetyl-CoA => Malonyl-CoA. ATP + Acetyl-CoA + HCO3- <=> ADP + Orthophosphate + Malonyl-CoA (R00742, EC 6.4.1.2). Catalysed by acetyl-CoA carboxylase, biotin carboxylase subunit: yngHA (RBAU_1812), accC (RBAU_2403); acetyl-CoA carboxylase carboxyl transferase subunit alpha: accA (RBAU_2764); acetyl-CoA carboxylase carboxyl transferase subunit beta: accD (RBAU_2765); acetyl-CoA carboxylase biotin carboxyl carrier protein: yngHB (RBAU_1811), accB (RBAU_2404).
Step 2: Malonyl-CoA => Malonyl-[acyl-carrier protein]. Malonyl-CoA + Acyl-carrier protein <=> CoA + Malonyl-[acyl-carrier protein] (R01626, EC 2.3.1.39). Catalysed by [acyl-carrier-protein] S-malonyltransferase: fabD (RBAU_1549), bmyD (RBAU_1794).
Step 3: From the substrate of step 1: Acetyl-CoA => Acetyl-[acyl-carrier protein]. Reaction R01624. No gene is listed for this step.
Step 4: Acetyl-[acyl-carrier protein] + Malonyl-[acyl-carrier protein] => Acetoacetyl-[acp]. Reaction R04355 (RBAU_0560, fabF), as in step 1 of module M00083.
- Alternative to steps 3-4: Acetyl-CoA + Malonyl-[acyl-carrier protein] => Acetoacetyl-[acp]. Acetyl-CoA + Malonyl-[acyl-carrier protein] <=> Acetoacetyl-[acp] + CoA + CO2 (R10707, EC 2.3.1.180). Catalysed by 3-oxoacyl-[acyl-carrier-protein] synthase III: fabHB (RBAU_1002), fabHA (RBAU_1093).

beta-Oxidation (module M00087, partly present)
Step 1: Palmitoyl-CoA => trans-Hexadec-2-enoyl-CoA. Reaction R01279. No gene is listed for this step.
Step 2: trans-Hexadec-2-enoyl-CoA <=> (S)-3-Hydroxyhexadecanoyl-CoA. (S)-3-Hydroxyhexadecanoyl-CoA <=> trans-Hexadec-2-enoyl-CoA + H2O (R04738, EC 4.2.1.17). Catalysed by enoyl-CoA hydratase: fadB (RBAU_2697).
Step 3: (S)-3-Hydroxyhexadecanoyl-CoA <=> 3-Oxopalmitoyl-CoA. (S)-3-Hydroxyhexadecanoyl-CoA + NAD+ <=> 3-Oxopalmitoyl-CoA + NADH + H+ (R04737, EC 1.1.1.35). Catalysed by 3-hydroxyacyl-CoA dehydrogenase: fadN (RBAU_3126).
Step 4: 3-Oxopalmitoyl-CoA <=> Tetradecanoyl-CoA + Acetyl-CoA. Tetradecanoyl-CoA + Acetyl-CoA <=> CoA + 3-Oxopalmitoyl-CoA (R03991, EC 2.3.1.16). Catalysed by acetyl-CoA acyltransferase: fadA (RBAU_3125).
Step 5: Tetradecanoyl-CoA => trans-Tetradec-2-enoyl-CoA. Reaction R03990. No gene is listed for this step.
Step 6: trans-Tetradec-2-enoyl-CoA <=> (S)-3-Hydroxytetradecanoyl-CoA. (S)-3-Hydroxytetradecanoyl-CoA <=> trans-Tetradec-2-enoyl-CoA + H2O (R04740, EC 4.2.1.17). Catalysed by enoyl-CoA hydratase: fadB.
Step 7: (S)-3-Hydroxytetradecanoyl-CoA <=> 3-Oxotetradecanoyl-CoA. (S)-3-Hydroxytetradecanoyl-CoA + NAD+ <=> 3-Oxotetradecanoyl-CoA + NADH (R04739, EC 1.1.1.35). Catalysed by 3-hydroxyacyl-CoA dehydrogenase: fadN.
Step 8: 3-Oxotetradecanoyl-CoA <=> Lauroyl-CoA + Acetyl-CoA. Lauroyl-CoA + Acetyl-CoA <=> CoA + 3-Oxotetradecanoyl-CoA (R03858, EC 2.3.1.16). Catalysed by acetyl-CoA acyltransferase: fadA.
Step 9: Lauroyl-CoA => 2-trans-Dodecenoyl-CoA. Reaction R03857. No gene is listed for this step.
Step 10: 2-trans-Dodecenoyl-CoA <=> (S)-3-Hydroxydodecanoyl-CoA. (S)-3-Hydroxydodecanoyl-CoA <=> 2-trans-Dodecenoyl-CoA + H2O (R04170, EC 4.2.1.17). Catalysed by enoyl-CoA hydratase: fadB.
Step 11: (S)-3-Hydroxydodecanoyl-CoA <=> 3-Oxododecanoyl-CoA. (S)-3-Hydroxydodecanoyl-CoA + NAD+ <=> 3-Oxododecanoyl-CoA + NADH + H+ (R04741, EC 1.1.1.35). Catalysed by 3-hydroxyacyl-CoA dehydrogenase: fadN.
Step 12: 3-Oxododecanoyl-CoA <=> Decanoyl-CoA + Acetyl-CoA. Decanoyl-CoA + Acetyl-CoA <=> CoA + 3-Oxododecanoyl-CoA (R04742, EC 2.3.1.16). Catalysed by acetyl-CoA acyltransferase: fadA.
Step 13: Decanoyl-CoA => trans-Dec-2-enoyl-CoA. Reaction R04754. No gene is listed for this step.
Step 14: trans-Dec-2-enoyl-CoA <=> (S)-Hydroxydecanoyl-CoA. (S)-Hydroxydecanoyl-CoA <=> trans-Dec-2-enoyl-CoA + H2O (R04744, EC 4.2.1.17). Catalysed by enoyl-CoA hydratase: fadB.
Step 15: (S)-Hydroxydecanoyl-CoA <=> 3-Oxodecanoyl-CoA. (S)-Hydroxydecanoyl-CoA + NAD+ <=> 3-Oxodecanoyl-CoA + NADH + H+ (R04743, EC 1.1.1.35). Catalysed by 3-hydroxyacyl-CoA dehydrogenase: fadN.
Step 16: 3-Oxodecanoyl-CoA <=> Octanoyl-CoA + Acetyl-CoA. Octanoyl-CoA + Acetyl-CoA <=> CoA + 3-Oxodecanoyl-CoA (R03778, EC 2.3.1.16). Catalysed by acetyl-CoA acyltransferase: fadA.
Step 17: Octanoyl-CoA => trans-Oct-2-enoyl-CoA. Reaction R03777. No gene is listed for this step.
Step 18: trans-Oct-2-enoyl-CoA <=> (S)-3-Hydroxyoctanoyl-CoA. (S)-3-Hydroxyoctanoyl-CoA <=> trans-Oct-2-enoyl-CoA + H2O (R04746, EC 4.2.1.17). Catalysed by enoyl-CoA hydratase: fadB.
Step 19: (S)-3-Hydroxyoctanoyl-CoA <=> 3-Oxooctanoyl-CoA. (S)-3-Hydroxyoctanoyl-CoA + NAD+ <=> 3-Oxooctanoyl-CoA + NADH + H+ (R04745, EC 1.1.1.35). Catalysed by 3-hydroxyacyl-CoA dehydrogenase: fadN.
Step 20: 3-Oxooctanoyl-CoA <=> Hexanoyl-CoA + Acetyl-CoA. Hexanoyl-CoA + Acetyl-CoA <=> CoA + 3-Oxooctanoyl-CoA (R04747, EC 2.3.1.16). Catalysed by acetyl-CoA acyltransferase: fadA.
Step 21: Hexanoyl-CoA => trans-Hex-2-enoyl-CoA. Reaction R04751. No gene is listed for this step.
Step 22: trans-Hex-2-enoyl-CoA <=> (S)-Hydroxyhexanoyl-CoA. Reaction R04749. No gene is listed for this step.
Step 23: (S)-Hydroxyhexanoyl-CoA <=> 3-Oxohexanoyl-CoA. (S)-Hydroxyhexanoyl-CoA + NAD+ <=> 3-Oxohexanoyl-CoA + NADH + H+ (R04748, EC 1.1.1.35). Catalysed by 3-hydroxyacyl-CoA dehydrogenase: fadN.
Step 24: 3-Oxohexanoyl-CoA <=> Butanoyl-CoA + Acetyl-CoA. Acetyl-CoA + Butanoyl-CoA <=> CoA + 3-Oxohexanoyl-CoA (R01177, EC 2.3.1.16, 2.3.1.9). Catalysed by acetyl-CoA C-acetyltransferase: yhfS (RBAU_1015), mmgA (RBAU_2381); acetyl-CoA acyltransferase: fadA.
Step 25: Butanoyl-CoA <=> Crotonoyl-CoA. Reaction R01175. No gene is listed for this step.
Step 26: Crotonoyl-CoA <=> (S)-3-Hydroxybutanoyl-CoA. (S)-3-Hydroxybutanoyl-CoA <=> Crotonoyl-CoA + H2O (R03026, EC 4.2.1.17). Catalysed by enoyl-CoA hydratase: fadB.
Step 27: (S)-3-Hydroxybutanoyl-CoA <=> Acetoacetyl-CoA. (S)-3-Hydroxybutanoyl-CoA + NAD+ <=> Acetoacetyl-CoA + NADH + H+ (R01975, EC 1.1.1.35). Catalysed by 3-hydroxyacyl-CoA dehydrogenase: fadN.
Step 28: Acetoacetyl-CoA <=> Acetyl-CoA. 2 Acetyl-CoA <=> CoA + Acetoacetyl-CoA (R00238, EC 2.3.1.16, 2.3.1.9). Catalysed by acetyl-CoA C-acetyltransferase: yhfS, mmgA; acetyl-CoA acyltransferase: fadA.

Further reactions
- Hexadecanoic acid => Palmitoyl-CoA. ATP + Hexadecanoic acid + CoA <=> AMP + Palmitoyl-CoA + Diphosphate (R01280, EC 6.2.1.3). Catalysed by long-chain-fatty-acid---CoA ligase: lcfB (RBAU_1009), lcfA (RBAU_2699).
- Hexadecanoyl-[acp] => 3-Oxostearoyl-[acp]. Hexadecanoyl-[acp] + Malonyl-[acyl-carrier protein] <=> 3-Oxostearoyl-[acp] + Acyl-carrier protein + CO2 (R07762, EC 2.3.1.179). Catalysed by 3-oxoacyl-[acyl-carrier-protein] synthase II: RBAU_0560, fabF.
- 3-Oxostearoyl-[acp] => (3R)-3-Hydroxyoctadecanoyl-[acyl-carrier protein]. 3-Oxostearoyl-[acp] + NADPH + H+ <=> (3R)-3-Hydroxyoctadecanoyl-[acyl-carrier protein] + NADP+ (R07763, EC 1.1.1.100). Catalysed by 3-oxoacyl-[acyl-carrier protein] reductase: fabG, ymfI, RBAU_2341, ytkK.
- (3R)-3-Hydroxyoctadecanoyl-[acyl-carrier protein] => (2E)-Octadecenoyl-[acp]. (3R)-3-Hydroxyoctadecanoyl-[acyl-carrier protein] <=> (2E)-Octadecenoyl-[acp] + H2O (R07764, EC 2.3.1.-, 4.2.1.-). Catalysed by 3-hydroxyacyl-[acyl-carrier-protein] dehydratase: fabZ.
- (2E)-Octadecenoyl-[acp] => Octadecanoyl-[acyl-carrier protein]. (2E)-Octadecenoyl-[acp] + NADH + H+ <=> Octadecanoyl-[acyl-carrier protein] + NAD+ (R07765, EC 1.3.1.9). Catalysed by enoyl-[acyl-carrier protein] reductase I: fabI.

Modules complete in this genome
- beta-Oxidation, acyl-CoA synthesis (M00086)
- Fatty acid biosynthesis, initiation (M00082)
- Fatty acid biosynthesis, elongation (M00083)

Related pathways
- Citrate cycle (TCA cycle)
